EMBL GEMs Lactobacillus kunkeei MP2: PHAs Metabolism
Organism: Lactobacillus kunkeei MP2
4 reactions.
The model file names no subsystems; reactions are grouped by the subsystem or pathway that their identifiers have in BiGG, VMH, KEGG or MetaCyc, so a group may be only a fragment of its pathway.

- (R)-3-Hydroxytetradecanoyl-[acyl-carrier protein] + CoA ⇌ Acyl carrier protein + (R)-3-hydroxytetradecanoyl-coa in the cytosol. 3 Hydroxyacyl ACPCoA Transacylase, no gene assigned.
- (R)-3-Hydroxyoctanoyl-[acyl-carrier protein] + CoA ⇌ Acyl carrier protein + (R)-Hydroxyoctanoyl-CoA in the cytosol. 3 Hydroxyacyl ACPCoA Transacylase, no gene assigned.
- 3-Oxooctanoyl-CoA + H+ + NADPH ⇌ NADP+ + (R)-Hydroxyoctanoyl-CoA in the cytosol. 3R  3 Hydroxyacyl CoANADP oxidoreductase (EC 1.1.1.36), no gene assigned.
- 3-Oxotetradecanoyl-CoA + H+ + NADPH ⇌ NADP+ + (R)-3-hydroxytetradecanoyl-coa in the cytosol. 3R  3 Hydroxyacyl CoANADP oxidoreductase (EC 1.1.1.36), no gene assigned.